beta-Lactam resistance - Chlamydia psittaci 01DC11
KEGG pathway chs01501
Organism: Chlamydia psittaci 01DC11 (Prokaryotes > Bacteria > Chlamydiota > Chlamydia)
The steps and any description are KEGG's general ones. This genome's genes are matched to them by orthology.
Class: Human Diseases > Drug resistance: antimicrobial

Interactions and regulation (reference wiring, genes placed by orthology)
* beta-Lactam antibiotics inhibits CPS0A_0409 [ftsI].
* beta-Lactam antibiotics indirectly activates CPS0A_0592 [oppA] group (CPS0A_0592 [oppA], CPS0A_0652 [oppB], CPS0A_0653 [oppC], CPS0A_0655 [oppD], CPS0A_0654 [oppF]).

Genes
* CPS0A_0592: extracellular solute-binding protein [K15580]
* CPS0A_0652: putative peptide ABC transport system permease protein [K15581]
* CPS0A_0653: oligopeptide transport system membrane permease [K15582]
* CPS0A_0655: peptide ABC transporter, ATP-binding protein [K15583]
* CPS0A_0654: putative ABC transporter family protein [K10823]
* CPS0A_0409: putative penicillin binding protein [K03587; EC 3.4.16.4]
